# Lysine degradation - Pasteurella multocida 36950
KEGG pathway pmp00310
Organism: Pasteurella multocida 36950 (Prokaryotes > Bacteria > other Gammaproteobacteria > Pasteurella)
Derived from the reference map by orthology, which does not show that the pathway is active here.
Class: Metabolism > Amino acid metabolism

Reactions
  5-Oxopentanoate <=> Glutarate. 5-Oxopentanoate + NAD+ + H2O <=> Glutarate + NADH + H+ (R02401, EC 1.2.1.20). Catalysed by succinate-semialdehyde dehydrogenase / glutarate-semialdehyde dehydrogenase: gabD (Pmu_18030).
  L-Lysine <=> D-Lysine (R00460, EC 5.1.1.10). Catalysed by amino-acid racemase: ygeA (Pmu_18950).
  [Dihydrolipoyllysine-residue succinyltransferase] S-glutaryldihydrolipoyllysine => Glutaryl-CoA. Glutaryl-CoA + Enzyme N6-(dihydrolipoyl)lysine <=> CoA + [Dihydrolipoyllysine-residue succinyltransferase] S-glutaryldihydrolipoyllysine (R02571, EC 2.3.1.61). Catalysed by 2-oxoglutarate dehydrogenase E2 component (dihydrolipoamide succinyltransferase): sucB (Pmu_10280).
  Enzyme N6-(dihydrolipoyl)lysine => Enzyme N6-(lipoyl)lysine. Enzyme N6-(dihydrolipoyl)lysine + NAD+ <=> Enzyme N6-(lipoyl)lysine + NADH + H+ (R07618, EC 1.8.1.4). Catalysed by dihydrolipoyl dehydrogenase: lpd (Pmu_09810).
